Cell wall biosynthesis in Acinetobacter baumannii UMB003
Subsystem of AGORA2 Acinetobacter baumannii UMB003, a genome-scale metabolic model of Acinetobacter baumannii UMB003, version 2.01. It holds 35 reactions and 21 genes.

1. Ethanolamine ammonia-lyase (ETHAAL), EC 4.3.1.7
   Ethanolamine => Acetaldehyde + Ammonium  (cytosol)
   Genes: Acinetobacter_baumannii_UMB003__.RAST.CDS.3807 or Acinetobacter_baumannii_UMB003__.RAST.CDS.3806

2. glucosamine-1-phosphate N-acetyltransferase (G1PACT), EC 2.3.1.157
   Acetyl-CoA + D-Glucosamine 1-phosphate => N-Acetyl-D-glucosamine 1-phosphate + CoA + H+  (cytosol)
   Genes: 933265.3.684_5_4.peg

3. glutamine synthetase (uaaAgld) (GLNSP1), EC 6.3.1.2
   ATP + Ammonium + Undecaprenyl-diphospho-N-acetylmuramoyl-(N-acetylglucosamine)-L-alanyl-D-glutamyl-L-lysyl-D-alanyl-D-alanine => ADP + H+ + phosphate + Undecaprenyl-diphospho-N-acetylmuramoyl-(N-acetylglucosamine)-L-alanyl-D-glutaminyl-L-lysyl-D-alanyl-D-alanine  (cytosol)
   Genes: Acinetobacter_baumannii_UMB003__.RAST.CDS.1230

4. 3-hydroxybutyryl-CoA dehydrogenase (HBCD), EC 1.1.1.157
   3-hydroxyadipyl-CoA + NAD+ => 2 H+ + NADH + 3-Oxoadipyl-CoA  (cytosol)

5. Hexadecanoyl(palmitoyl)-glycerol-3-phosphate O-acyltransferase (HDG3PACT)
   Glycerol 3-phosphate + fa6coa,Iso-C16:0 CoA Isohexadecanoyl-CoA <=> 1-hexadecanoyl-sn-glycerol 3-phosphate + CoA  (cytosol)
   Genes: Acinetobacter_baumannii_UMB003__.RAST.CDS.1897

6. phosphoglucosamine mutase (PGAMT), EC 5.4.2.10
   D-Glucosamine 1-phosphate <=> D-Glucosamine 6-phosphate  (cytosol)
   Genes: 933265.3.602_3.peg

7. Polyglycerol-phosphate alpha-glucosyltransferase (PGPGT)
   Prenol-45n teichoic acid + 45 UDPglucose <=> 45 H+ + Prenol-45n teichoic acid-glucose substituted + 45 UDP  (cytosol)
   Genes: Acinetobacter_baumannii_UMB003__.RAST.CDS.2419 or Acinetobacter_baumannii_UMB003__.RAST.CDS.483 or Acinetobacter_baumannii_UMB003__.RAST.CDS.2418

8. Stearoyl-glycerol-3-phosphate O-acyltransferase (SGAT)
   Glycerol 3-phosphate + Stearoyl-CoA (n-C18:0CoA) => 1-octadecanoyl-sn-glycerol 3-phosphate + CoA  (cytosol)
   Genes: Acinetobacter_baumannii_UMB003__.RAST.CDS.1897

9. Tetradecanoyl-CoA(myristoyl)-glycerol-3-phosphate O-acyltransferase (TDG3PACT)
   Glycerol 3-phosphate + Tetradecanoyl-CoA (n-C14:0CoA) <=> 1-tetradecanoyl-sn-glycerol 3-phosphate + CoA  (cytosol)
   Genes: Acinetobacter_baumannii_UMB003__.RAST.CDS.1897

10. DTDP-4-Dehydrorhamnose 3, 5-Epimerase (TDPDRE), EC 5.1.3.13
   dTDP-4-dehydro-6-deoxy-alpha-D-glucose(2-) => dTDP-4-dehydro-6-deoxy-L-mannose(2-)  (cytosol)

11. Myristoyl-lipoteichoic acid synthesis n=24 linked glucose substituted (TECA2S140)
   Myristoyllipoteichoic acid (n=24), linked, unsubstituted + 24 UDPglucose <=> 24 H+ + Myristoyllipoteichoic acid (n=24), linked, glucose substituted + 24 UDP  (cytosol)
   Genes: Acinetobacter_baumannii_UMB003__.RAST.CDS.2419 or Acinetobacter_baumannii_UMB003__.RAST.CDS.483 or Acinetobacter_baumannii_UMB003__.RAST.CDS.2418

12. Palmitoyl-lipoteichoic acid synthesis n=24 linked glucose substituted (TECA2S160)
   Palmitoyllipoteichoic acid (n=24), linked, unsubstituted + 24 UDPglucose <=> 24 H+ + Palmitoyllipoteichoic acid (n=24), linked, glucose substituted + 24 UDP  (cytosol)
   Genes: Acinetobacter_baumannii_UMB003__.RAST.CDS.2419 or Acinetobacter_baumannii_UMB003__.RAST.CDS.2418 or Acinetobacter_baumannii_UMB003__.RAST.CDS.483

13. Stearoyl-lipoteichoic acsd synthesis n=24 linked glucose substituted (TECA2S180)
   Stearoyllipoteichoic acid (n=24), linked, unsubstituted + 24 UDPglucose <=> 24 H+ + Stearoyllipoteichoic acid (n=24), linked, glucose substituted + 24 UDP  (cytosol)
   Genes: Acinetobacter_baumannii_UMB003__.RAST.CDS.2419 or Acinetobacter_baumannii_UMB003__.RAST.CDS.483 or Acinetobacter_baumannii_UMB003__.RAST.CDS.2418

14. Anteisopentadecanoyl-lipoteichoic acid synthesis n=24 linked glucose substituted (TECA2SAI15)
   Anteisopentadecanoyllipoteichoic acid (n=24), linked, unsubstituted + 24 UDPglucose <=> Anteisopentadecanoyllipoteichoic acid (n=24), linked, glucose substituted + 24 H+ + 24 UDP  (cytosol)
   Genes: Acinetobacter_baumannii_UMB003__.RAST.CDS.2419 or Acinetobacter_baumannii_UMB003__.RAST.CDS.483 or Acinetobacter_baumannii_UMB003__.RAST.CDS.2418

15. Anteisoheptadecanoyl-lipoteichoic acid synthesis n=24 linked glucose substituted (TECA2SAI17)
   Anteisoheptadecanoyllipoteichoic acid (n=24), linked, unsubstituted + 24 UDPglucose <=> Anteisoheptadecanoyllipoteichoic acid (n=24), linked, glucose substituted + 24 H+ + 24 UDP  (cytosol)
   Genes: Acinetobacter_baumannii_UMB003__.RAST.CDS.483 or Acinetobacter_baumannii_UMB003__.RAST.CDS.2418 or Acinetobacter_baumannii_UMB003__.RAST.CDS.2419

16. Isotetradecanoyl-lipoteichoic acid synthesis n=24 linked glucose substituted (TECA2SI14)
   Isotetradecanoyllipoteichoic acid (n=24), linked, unsubstituted + 24 UDPglucose <=> 24 H+ + Isotetradecanoyllipoteichoic acid (n=24), linked, glucose substituted + 24 UDP  (cytosol)
   Genes: Acinetobacter_baumannii_UMB003__.RAST.CDS.2418 or Acinetobacter_baumannii_UMB003__.RAST.CDS.483 or Acinetobacter_baumannii_UMB003__.RAST.CDS.2419

17. Isopentadecanoyl-lipoteichoic acid synthesis n=24 linked glucose substituted (TECA2SI15)
   Isopentadecanoyllipoteichoic acid (n=24), linked, unsubstituted + 24 UDPglucose <=> 24 H+ + Isopentadecanoyllipoteichoic acid (n=24), linked, glucose substituted + 24 UDP  (cytosol)
   Genes: Acinetobacter_baumannii_UMB003__.RAST.CDS.483 or Acinetobacter_baumannii_UMB003__.RAST.CDS.2418 or Acinetobacter_baumannii_UMB003__.RAST.CDS.2419

18. Isohexadecanoyl-lipoteichoic acid synthesis n=24 linked glucose substituted (TECA2SI16)
   Isohexadecanoyllipoteichoic acid (n=24), linked, unsubstituted + 24 UDPglucose <=> 24 H+ + Isohexadecanoyllipoteichoic acid (n=24), linked, glucose substituted + 24 UDP  (cytosol)
   Genes: Acinetobacter_baumannii_UMB003__.RAST.CDS.483 or Acinetobacter_baumannii_UMB003__.RAST.CDS.2418 or Acinetobacter_baumannii_UMB003__.RAST.CDS.2419

19. Isoheptadecanoyl-lipoteichoic acid synthesis n=24 linked glucose substituted (TECA2SI17)
   Isoheptadecanoyllipoteichoic acid (n=24), linked, unsubstituted + 24 UDPglucose <=> 24 H+ + Isoheptadecanoyllipoteichoic acid (n=24), linked, glucose substituted + 24 UDP  (cytosol)
   Genes: Acinetobacter_baumannii_UMB003__.RAST.CDS.2419 or Acinetobacter_baumannii_UMB003__.RAST.CDS.2418 or Acinetobacter_baumannii_UMB003__.RAST.CDS.483

20. teichuronic acid n=45 unlinked GalNAc-GlcA repeated (TEICH45)
   45 UDP-N-acetyl-D-galactosamine(2-) + 45 UDP-D-glucuronate <=> 45 H+ + teichuronic acid (GlcA + GalNac, 45 repeating unit) + 45 UDP + 45 UMP  (cytosol)
   Genes: unknown genes and Acinetobacter_baumannii_UMB003__.RAST.CDS.3879 and unknown genes

21. UDP-N-acetylenolpyruvoylglucosamine reductase (UAPGR), EC 1.1.1.158
   H+ + NADPH + UDP-N-acetyl-3-O-(1-carboxyvinyl)-D-glucosamine => NADP+ + UDP-N-acetylmuramate  (cytosol)
   Genes: Acinetobacter_baumannii_UMB003__.RAST.CDS.2744

22. UDP-N-acetylmuramoyl-L-alanine synthetase (UAMAS), EC 6.3.2.8
   L-alanine + ATP + UDP-N-acetylmuramate => ADP + H+ + phosphate + UDP-N-acetylmuramoyl-L-alanine  (cytosol)
   Genes: Acinetobacter_baumannii_UMB003__.RAST.CDS.3590

23. UDP-N-acetylmuramoyl-L-alanyl-D-glutamate synthetase (UAMAGS), EC 6.3.2.9
   ATP + D-Glutamate + UDP-N-acetylmuramoyl-L-alanine => ADP + H+ + phosphate + UDP-N-acetylmuramoyl-L-alanyl-D-glutamate  (cytosol)
   Genes: Acinetobacter_baumannii_UMB003__.RAST.CDS.3442

24. UDP-N-acetylmuramoyl-L-alanyl-D-glutamyl-meso-2,6-diaminopimelate synthetase (UAAGDS), EC 6.3.2.13
   meso-2,6-Diaminoheptanedioate + ATP + UDP-N-acetylmuramoyl-L-alanyl-D-glutamate => ADP + H+ + phosphate + UDP-N-acetylmuramoyl-L-alanyl-D-gamma-glutamyl-meso-2,6-diaminopimelate  (cytosol)
   Genes: Acinetobacter_baumannii_UMB003__.RAST.CDS.2200

25. UDP-N-acetylmuramoyl-L-alanyl-D-glutamyl-meso-2,6-diaminopimeloyl-D-alanyl-D-alanine synthetase (UGMDDS), EC 6.3.2.15
   D-Alanyl-D-alanine + ATP + UDP-N-acetylmuramoyl-L-alanyl-D-gamma-glutamyl-meso-2,6-diaminopimelate => ADP + H+ + phosphate + UDP-N-acetylmuramoyl-L-alanyl-D-glutamyl-meso-2,6-diaminopimeloyl-D-alanyl-D-alanine  (cytosol)

26. phospho-N-acetylmuramoyl-pentapeptide-transferase (meso-2,6-diaminopimelate) (PAPPT3), EC 2.7.8.13
   Undecaprenyl phosphate + UDP-N-acetylmuramoyl-L-alanyl-D-glutamyl-meso-2,6-diaminopimeloyl-D-alanyl-D-alanine => Undecaprenyl-diphospho-N-acetylmuramoyl-L-alanyl-D-glutamyl-meso-2,6-diaminopimeloyl-D-alanyl-D-alanine + UMP  (cytosol)
   Genes: Acinetobacter_baumannii_UMB003__.RAST.CDS.2198

27. UDP-N-acetylglucosamine-N-acetylmuramyl-(pentapeptide)pyrophosphoryl-undecaprenol N-acetylglucosamine transferase (UAGPT3), EC 2.4.1.227
   UDP-N-acetyl-alpha-D-glucosamine(2-) + Undecaprenyl-diphospho-N-acetylmuramoyl-L-alanyl-D-glutamyl-meso-2,6-diaminopimeloyl-D-alanyl-D-alanine => H+ + Undecaprenyl-diphospho-N-acetylmuramoyl-(N-acetylglucosamine)-L-ala-D-glu-meso-2,6-diaminopimeloyl-D-ala-D-ala + UDP  (cytosol)
   Genes: Acinetobacter_baumannii_UMB003__.RAST.CDS.3591

28. glutamine synthetase (uaagmda) (GLNSP3), EC 6.3.1.2
   ATP + Ammonium + Undecaprenyl-diphospho-N-acetylmuramoyl-(N-acetylglucosamine)-L-ala-D-glu-meso-2,6-diaminopimeloyl-D-ala-D-ala => ADP + H+ + phosphate + Undecaprenyl-diphospho-N-acetylmuramoyl-(N-acetylglucosamine)-L-alanyl-D-glutaminyl-meso-2,6-diaminopimeloyl-D-alanyl-D-alanine  (cytosol)
   Genes: Acinetobacter_baumannii_UMB003__.RAST.CDS.1230

29. Peptidoglycan subunit synthesis (PEPGLY)
   Peptidoglycan polymer (n-1 subunits) + H+ + Undecaprenyl-diphospho-N-acetylmuramoyl-(N-acetylglucosamine)-L-ala-D-glu-meso-2,6-diaminopimeloyl-D-ala-D-ala => Peptidoglycan polymer (n subunits) + CO2 + Undecaprenyl diphosphate  (cytosol)
   Genes: Acinetobacter_baumannii_UMB003__.RAST.CDS.4096 or Acinetobacter_baumannii_UMB003__.RAST.CDS.2195

30. undecaprenyl-diphosphatase (UDCPDP), EC 3.6.1.27
   H2O + Undecaprenyl diphosphate => H+ + phosphate + Undecaprenyl phosphate  (cytosol)
   Genes: Acinetobacter_baumannii_UMB003__.RAST.CDS.2322

31. phospho-N-acetylmuramoyl-pentapeptide-transferase (gamma-glutamate) (PAPPT2), EC 2.7.8.13
   UDP-N-acetylmuramoyl-L-alanyl-gamma-D-glutamyl-L-lysyl-D-alanyl-D-alanine + Undecaprenyl phosphate => Undecaprenyl-diphospho-N-acetylmuramoyl-L-alanyl-gamma-D-glutamyl-L-lysyl-D-alanyl-D-alanine + UMP  (cytosol)
   Genes: Acinetobacter_baumannii_UMB003__.RAST.CDS.2198

32. UDP-N-acetylglucosamine-N-acetylmuramyl-(pentapeptide)pyrophosphoryl-undecaprenol N-acetylglucosamine transferase (UAGPT2), EC 2.4.1.227
   Undecaprenyl-diphospho-N-acetylmuramoyl-L-alanyl-gamma-D-glutamyl-L-lysyl-D-alanyl-D-alanine + UDP-N-acetyl-alpha-D-glucosamine(2-) => H+ + Undecaprenyl-diphospho-N-acetylmuramoyl-(N-acetylglucosamine)-L-alanyl-gamma-D-glutamyl-L-lysyl-D-alanyl-D-alanine + UDP  (cytosol)
   Genes: Acinetobacter_baumannii_UMB003__.RAST.CDS.3591

33. glutamine synthetase (uaaGgla) (GLNSP2), EC 6.3.1.2
   ATP + Ammonium + Undecaprenyl-diphospho-N-acetylmuramoyl-(N-acetylglucosamine)-L-alanyl-gamma-D-glutamyl-L-lysyl-D-alanyl-D-alanine => ADP + H+ + phosphate + Undecaprenyl-diphospho-N-acetylmuramoyl-(N-acetylglucosamine)-L-alanyl-D-isoglutaminyl-L-lysyl-D-alanyl-D-alanine  (cytosol)
   Genes: Acinetobacter_baumannii_UMB003__.RAST.CDS.1230

34. Undecaprenyl diphosphate synthase (UDCPDPS), EC 2.5.1.31
   Farnesyl diphosphate + 8 Isopentenyl diphosphate => 8 Diphosphate + Undecaprenyl diphosphate  (cytosol)
   Genes: Acinetobacter_baumannii_UMB003__.RAST.CDS.1495

35. URFGTT, EC 2.1.1.-
   2-Octaprenyl-6-methoxy-1,4-benzoquinone + S-Adenosyl-L-methionine => 2-Octaprenyl-3-methyl-6-methoxy-1,4-benzoquinone + S-Adenosyl-L-homocysteine + H+  (cytosol)
   Genes: 933265.3.1276_13.peg

Genes: Acinetobacter_baumannii_UMB003__.RAST.CDS.3807, Acinetobacter_baumannii_UMB003__.RAST.CDS.3806, 933265.3.684_5_4.peg, Acinetobacter_baumannii_UMB003__.RAST.CDS.1230, Acinetobacter_baumannii_UMB003__.RAST.CDS.1897, Acinetobacter_baumannii_UMB003__.RAST.CDS.2198, Acinetobacter_baumannii_UMB003__.RAST.CDS.4096, Acinetobacter_baumannii_UMB003__.RAST.CDS.2195, 933265.3.602_3.peg, Acinetobacter_baumannii_UMB003__.RAST.CDS.2419, Acinetobacter_baumannii_UMB003__.RAST.CDS.483, Acinetobacter_baumannii_UMB003__.RAST.CDS.2418, Acinetobacter_baumannii_UMB003__.RAST.CDS.3879, Acinetobacter_baumannii_UMB003__.RAST.CDS.2200, Acinetobacter_baumannii_UMB003__.RAST.CDS.3591, Acinetobacter_baumannii_UMB003__.RAST.CDS.3442, Acinetobacter_baumannii_UMB003__.RAST.CDS.3590, Acinetobacter_baumannii_UMB003__.RAST.CDS.2744, Acinetobacter_baumannii_UMB003__.RAST.CDS.2322, Acinetobacter_baumannii_UMB003__.RAST.CDS.1495, 933265.3.1276_13.peg